Lactobacillus johnsonii strain UMNLJ54 (Tjmoutinho/Lactobacillus): Peptidoglycan biosynthesis
Organism: Lactobacillus johnsonii
7 reactions and 5 genes.
The model file names no subsystems; reactions are grouped by the subsystem or pathway that their identifiers have in BiGG, VMH, KEGG or MetaCyc, so a group may be only a fragment of its pathway.

1. UDP-N-acetylmuramoyl-L-alanyl-D-glutamate:L-lysine gamma-ligase (ADP-forming), EC 6.3.2.7
   ATP + L-Lysine + UDP-N-acetylmuramoyl-L-alanyl-D-glutamate <-> ADP + Phosphate + H+ + UDP-N-acetylmuramoyl-L-alanyl-D-glutamyl-L-lysine  (cytosol)
   Genes: 33959_._338_._peg_._1128

2. Undecaprenyl-diphosphate phosphohydrolase, EC 3.6.1.27
   H2O + Bactoprenyl diphosphate -> Phosphate + 2 H+ + Undecaprenylphosphate  (cytosol)
   Genes: 33959_._338_._peg_._926

3. UDPMurAc(oyl-L-Ala-D-gamma-Glu-L-Lys-D-Ala-D-Ala):undecaprenyl-phosphate phospho-N-acetylmuramoyl-pentapeptide-transferase, EC 2.7.8.13
   Undecaprenylphosphate + UDPMurAc(oyl-L-Ala-D-gamma-Glu-L-Lys-D-Ala-D-Ala) <-> UMP + MurAc(oyl-L-Ala-D-gamma-Glu-L-Lys-D-Ala-D-Ala)-diphospho- undecaprenol  (cytosol)
   Genes: 33959_._338_._peg_._575

4. UDP-N-acetylmuramoyl-L-alanyl-gamma-D-glutamyl-meso-2,6-diaminopimeloyl-D-alanyl-D-alanine:undecaprenyl-phosphate phospho-N-acetylmuramoyl-pentapeptide-transferase, EC 2.7.8.13
   Undecaprenylphosphate + UDP-N-acetylmuramoyl-L-alanyl-D-glutamyl-6-carboxy-L-lysyl-D-alanyl- D-alanine <-> UMP + Undecaprenyl-diphospho-N-acetylmuramoyl-L-alanyl-D-glutamyl-meso-2-6-diaminopimeloyl-D-alanyl-D-alanine  (cytosol)
   Genes: 33959_._338_._peg_._575

5. UDP-N-acetyl-D-glucosamine:undecaprenyl-diphospho-N-acetylmuramoyl-L-alanyl-gamma-D-glutamyl-meso-2,6-diaminopimeloyl-D-alanyl-D-alanine 4-beta-N-acetylglucosaminlytransferase, EC 2.4.1.227
   UDP-N-acetylglucosamine + Undecaprenyl-diphospho-N-acetylmuramoyl-L-alanyl-D-glutamyl-meso-2-6-diaminopimeloyl-D-alanyl-D-alanine <-> UDP + Undecaprenyl-diphospho-N-acetylmuramoyl--N-acetylglucosamine-L-ala-D-glu-meso-2-6-diaminopimeloyl-D-ala-D-ala  (cytosol)
   Genes: 33959_._338_._peg_._573

6. UDP-N-acetyl-D-glucosamine:N-acetyl-alpha-D-muramyl(oyl-L-Ala-gamma-D-Glu-L-Lys-D-Ala-D-Ala)-diphosphoundecaprenol 4-beta-N-acetylglucosaminlytransferase, EC 2.4.1.227
   UDP-N-acetylglucosamine + MurAc(oyl-L-Ala-D-gamma-Glu-L-Lys-D-Ala-D-Ala)-diphospho- undecaprenol <-> UDP + Undecaprenyl-diphospho-N-acetylmuramoyl-(N-acetylglucosamine)-L-alanyl-gamma-D-glutamyl-L-lysyl-D-alanyl-D-alanine  (cytosol)
   Genes: 33959_._338_._peg_._573

7. Undecaprenyl-diphospho-N-acetylmuramoyl-(N-acetylglucosamine)-L-alanyl-gamma-D-glutamyl-L-lysyl-D-alanyl-D-alanine:ammonia ligase (ADP-forming), EC 6.3.5.-
   ATP + NH3 + Undecaprenyl-diphospho-N-acetylmuramoyl-(N-acetylglucosamine)-L-alanyl-gamma-D-glutamyl-L-lysyl-D-alanyl-D-alanine -> ADP + Phosphate + H+ + Undecaprenyl-diphospho-N-acetylmuramoyl-(N-acetylglucosamine)-L-alanyl-D-isoglutaminyl-L-lysyl-D-alanyl-D-alanine  (cytosol)
   Genes: 33959_._338_._peg_._1122

Genes: 33959_._338_._peg_._573, 33959_._338_._peg_._575, 33959_._338_._peg_._1128, 33959_._338_._peg_._1122, 33959_._338_._peg_._926